De Novo Triacylglycerol Biosynthesis TG(i-20:0/18:0/i-24:0) (SMP0103829, PW104869)

Organism: Mus musculus
Category: Metabolic
Propagated by homology from PW040972

Reactions and transport
1. NADH + Dihydroxyacetone phosphate + Hydrogen Ion => NAD + Glycerol 3-phosphate; catalysed by Glycerol-3-phosphate dehydrogenase [NAD(+)], cytoplasmic (Gpd1)
2. Isoeicosanoyl-CoA + Glycerol 3-phosphate => Coenzyme A + LPA(i-20:0/0:0); catalysed by Glycerol-3-phosphate acyltransferase 1, mitochondrial (Gpam)
3. Transport: LPA(i-20:0/0:0) [Mitochondrial Outer Membrane] => LPA(i-20:0/0:0) [Endoplasmic Reticulum Membrane]
4. LPA(i-20:0/0:0) + Stearoyl-CoA => Coenzyme A + PA(i-20:0/18:0); catalysed by 1-acyl-sn-glycerol-3-phosphate acyltransferase beta (Agpat2)
5. PA(i-20:0/18:0) + Water => DG(i-20:0/18:0/0:0) + Phosphate; catalysed by Phosphatidate phosphatase LPIN1 (Lpin1)
6. Isotetracosanoyl-CoA + DG(i-20:0/18:0/0:0) => Coenzyme A + TG(i-20:0/18:0/i-24:0); catalysed by Diacylglycerol O-acyltransferase 1 (Dgat1)

Linked pathways
Glycolysis via Dihydroxyacetone phosphate

Proteins
Diacylglycerol O-acyltransferase 1 (Dgat1, Q9Z2A7); Glycerol-3-phosphate acyltransferase 1, mitochondrial (Gpam, Q61586); Phosphatidate phosphatase LPIN1 (Lpin1, Q91ZP3); 1-acyl-sn-glycerol-3-phosphate acyltransferase beta (Agpat2, Q8K3K7); Glycerol-3-phosphate dehydrogenase [NAD(+)], cytoplasmic (Gpd1, P13707)

Metabolites
Coenzyme A; DG(i-20:0/18:0/0:0); Dihydroxyacetone phosphate; Glycerol 3-phosphate; Hydrogen Ion; Isoeicosanoyl-CoA; Isotetracosanoyl-CoA; LPA(i-20:0/0:0); NAD; NADH; PA(i-20:0/18:0); Phosphate; Stearoyl-CoA; TG(i-20:0/18:0/i-24:0); Water

Summary
A triglyceride (TG, triacylglycerol, TAG, or triacylglyceride) is an ester derived from glycerol and three fatty acids. Triglycerides are the main constituents of body fat in humans and other animals, as well as vegetable fat. They are also present in the blood to enable the bidirectional transference of adipose fat and blood glucose from the liver, and are a major component of human skin oils (Wikipedia). De novo biosynthesis of triglycerides is also known as the phosphatidic acid pathway, and it is mainly associated with the liver and adipose tissue. All membrane-localized enzymes are coloured dark green in the image. First, dihydroxyacetone phosphate (or glycerone phosphate) from glycolysis is used by the cytosolic enzyme glycerol-3-phosphate dehydrogenase [NAD(+)] to synthesize sn-glycerol 3-phosphate. Second, the mitochondrial outer membrane enzyme glycerol-3-phosphate acyltransferase esterifies an acyl-group to the sn-1 position of sn-glycerol 3-phosphate to form 1-acyl-sn-glycerol 3-phosphate (lysophosphatidic acid or LPA). The next three steps are localized to the endoplasmic reticulum membrane. The enzyme 1-acyl-sn-glycerol-3-phosphate acyltransferase converts LPA into phosphatidic acid (1,2-diacyl-sn-glycerol 3-phosphate) by esterifying an acyl-group to the sn-2 position of the glycerol backbone. Next, magnesium-dependent phosphatidate phosphatase catalyzes the conversion of phosphatidic acid into diacylglycerol. Last, the enzyme diacylglycerol O-acyltransferase synthesizes triacylglycerol from diacylglycerol and a fatty acyl-CoA.

References
PMID 8944226